A KEGG organism pathway
Organism: Myotis davidii (David's myotis) (Eukaryotes > Animals > Mammals > Chiroptera) (part 7 of 14)
Projected from a reference pathway through KEGG orthologs, so not all of it need apply to this organism.

Further reactions:
  Glutaryl-[acp] methyl ester <=> 3-Ketopimeloyl-[acp] methyl ester. Glutaryl-[acp] methyl ester + Malonyl-[acyl-carrier protein] <=> 3-Ketopimeloyl-[acp] methyl ester + CO2 + Acyl-carrier protein (R10119, EC 2.3.1.179). Catalysed by 3-oxoacyl-[acyl-carrier-protein] synthase II: OXSM.
  Dodecanoyl-[acyl-carrier protein] <=> Dodecanoic acid. Dodecanoyl-[acyl-carrier protein] + H2O <=> Acyl-carrier protein + Dodecanoic acid (R04014, EC 3.1.2.21). Catalysed by medium-chain acyl-[acyl-carrier-protein] hydrolase: OLAH (102759672).
  Uridine <=> alpha-D-Ribose 1-phosphate. Uridine + Orthophosphate <=> Uracil + alpha-D-Ribose 1-phosphate (R01876, EC 2.4.2.3). Catalysed by uridine phosphorylase: UPP2 (102768647), UPP1 (102773760).
  Riboflavin <=> FMN. ATP + Riboflavin <=> ADP + FMN (R00549, EC 2.7.1.26). Catalysed by riboflavin kinase: RFK (102756359).
  FMN <=> FAD. ATP + FMN <=> Diphosphate + FAD (R00161, EC 2.7.7.2). Catalysed by FAD synthetase: FLAD1 (102756084).
  5-Methoxy-2-methyl-3-(all-trans-polyprenyl)benzene-1,4-diol <=> 3-Demethylubiquinol. 5-Methoxy-2-methyl-3-(all-trans-polyprenyl)benzene-1,4-diol + Reduced acceptor + Oxygen <=> 3-Demethylubiquinol + Acceptor + H2O (R12067, EC 1.14.99.60). Catalysed by 3-demethoxyubiquinol 3-hydroxylase: COQ7.
  L-Cystathionine <=> L-Homocysteine. L-Cystathionine + H2O <=> L-Homocysteine + Ammonia + Pyruvate (R01286, EC 4.4.1.13). Catalysed by kynurenine---oxoglutarate transaminase / cysteine-S-conjugate beta-lyase / glutamine---phenylpyruvate transaminase: KYAT1 (102770113), KYAT3 (102774189).
  L-Homocysteine <=> L-Methionine. 5-Methyltetrahydrofolate + L-Homocysteine <=> Tetrahydrofolate + L-Methionine (R00946, EC 2.1.1.13). Catalysed by 5-methyltetrahydrofolate--homocysteine methyltransferase: MTR (102765199).
  Cob(II)yrinate a,c diamide <=> Adenosyl cobyrinate a,c diamide. 2 ATP + 2 Cob(II)yrinate a,c diamide + [Reduced NADPH---hemoprotein reductase] <=> 2 Triphosphate + 2 Adenosyl cobyrinate a,c diamide + [Oxidized NADPH---hemoprotein reductase] (R12184, EC 2.5.1.17). Catalysed by cob(I)alamin adenosyltransferase: MMAB (102753152).
  5-Carboxy-2-pentenoyl-CoA <=> (3S)-3-Hydroxyadipyl-CoA. 5-Carboxy-2-pentenoyl-CoA + H2O <=> (3S)-3-Hydroxyadipyl-CoA (R06942, EC 4.2.1.17). Catalysed by enoyl-CoA hydratase: ECHS1; enoyl-CoA hydratase / 3-hydroxyacyl-CoA dehydrogenase / 3,2-trans-enoyl-CoA isomerase: EHHADH; enoyl-CoA hydratase / long-chain 3-hydroxyacyl-CoA dehydrogenase: HADHA.
  (3S)-3-Hydroxyadipyl-CoA <=> 3-Oxoadipyl-CoA. (3S)-3-Hydroxyadipyl-CoA + NAD+ <=> 3-Oxoadipyl-CoA + NADH + H+ (R06941, EC 1.1.1.35). Catalysed by 3-hydroxyacyl-CoA dehydrogenase: HADH; enoyl-CoA hydratase / 3-hydroxyacyl-CoA dehydrogenase / 3,2-trans-enoyl-CoA isomerase: EHHADH.
  D-Fructose 6-phosphate <=> D-Mannose 6-phosphate. D-Mannose 6-phosphate <=> D-Fructose 6-phosphate (R00772, EC 5.3.1.8). Catalysed by mannose-6-phosphate isomerase: MPI (102759409).
  Oxaloacetate <=> L-Aspartate. L-Aspartate + 2-Oxoglutarate <=> Oxaloacetate + L-Glutamate (R00355, EC 2.6.1.1). Catalysed by aspartate aminotransferase, cytoplasmic: GOT1L1, GOT1; aspartate aminotransferase, mitochondrial: GOT2.
  Pyruvate <=> L-Alanine. L-Alanine + 2-Oxoglutarate <=> Pyruvate + L-Glutamate (R00258, EC 2.6.1.2). Catalysed by alanine transaminase: GPT (102766483), GPT2 (102774968).
  L-Glutamate <=> N-Acetyl-L-glutamate. Acetyl-CoA + L-Glutamate <=> CoA + N-Acetyl-L-glutamate (R00259, EC 2.3.1.1). Catalysed by N-acetylglutamate synthase: NAGS (102751953).
  Acetate <=> Acetyl-CoA. ATP + Acetate + CoA <=> AMP + Diphosphate + Acetyl-CoA (R00235, EC 6.2.1.1). Catalysed by acetyl-CoA synthetase: ACSS1 (102762213), ACSS2 (102764737).
  L-Gulonate <=> L-Gulono-1,4-lactone. L-Gulono-1,4-lactone + H2O <=> L-Gulonate (R02933, EC 3.1.1.17). Catalysed by gluconolactonase: RGN (102752882).
  2-Oxo-3-hydroxy-4-phosphobutanoate <=> O-Phospho-4-hydroxy-L-threonine. O-Phospho-4-hydroxy-L-threonine + 2-Oxoglutarate <=> 2-Oxo-3-hydroxy-4-phosphobutanoate + L-Glutamate (R05085, EC 2.6.1.52). Catalysed by phosphoserine aminotransferase: PSAT1.
  Pyridoxine phosphate <=> Pyridoxal phosphate. Pyridoxine phosphate + Oxygen <=> Hydrogen peroxide + Pyridoxal phosphate (R00278, EC 1.4.3.5). Catalysed by pyridoxamine 5'-phosphate oxidase: PNPO (102759904).
  Thiamin monophosphate <=> Thiamine. Thiamin monophosphate + H2O <=> Thiamine + Orthophosphate (R02135, EC 3.1.3.1, 3.1.3.2). Catalysed by alkaline phosphatase: 102755453, ALPI, ALPL; low molecular weight phosphotyrosine protein phosphatase: ACP1 (102773339).
  Thiamine <=> Thiamin diphosphate. ATP + Thiamine <=> AMP + Thiamin diphosphate (R00619, EC 2.7.6.2). Catalysed by thiamine pyrophosphokinase: TPK1 (102773868).
  L-Tryptophan <=> Tryptamine. L-Tryptophan <=> Tryptamine + CO2 (R00685, EC 4.1.1.105, 4.1.1.28). Catalysed by aromatic-L-amino-acid/L-tryptophan decarboxylase: DDC.
  2-trans,6-trans-Farnesal <=> Farnesoic acid. 2-trans,6-trans-Farnesal + NAD+ + H2O <=> Farnesoic acid + NADH + H+ (R08146, EC 1.2.1.3). Catalysed by aldehyde dehydrogenase (NAD+): ALDH2, ALDH16A1, ALDH3A2, ALDH1B1.
  L-Threonine <=> 2-Oxobutanoate. L-Threonine <=> 2-Oxobutanoate + Ammonia (R00996, EC 4.3.1.19). Catalysed by L-serine/L-threonine ammonia-lyase: SDS (102761989), SDSL (102762276).
  L-Cystathionine <=> L-Cysteine. L-Cystathionine + H2O <=> L-Cysteine + Ammonia + 2-Oxobutanoate (R01001, EC 4.4.1.1). Catalysed by cystathionine gamma-lyase: CTH (102766306).
  6-Pyruvoyltetrahydropterin <=> Tetrahydrobiopterin. Tetrahydrobiopterin + 2 NADP+ <=> 6-Pyruvoyltetrahydropterin + 2 NADPH + 2 H+ (R08208, EC 1.1.1.153). Catalysed by sepiapterin reductase: SPR (102762416).
  L-Tyrosine <=> Tyramine. L-Tyrosine <=> Tyramine + CO2 (R00736, EC 4.1.1.28). Catalysed by aromatic-L-amino-acid/L-tryptophan decarboxylase: DDC.
  Ammonia <=> L-Glutamine. ATP + L-Glutamate + Ammonia <=> ADP + Orthophosphate + L-Glutamine (R00253, EC 6.3.1.2). Catalysed by glutamine synthetase: GLUL (102754853).
  (2R)-3-Sulfolactate <=> 3-Sulfopyruvate. (2R)-3-Sulfolactate + NAD+ <=> 3-Sulfopyruvate + NADH + H+ (R07136, EC 1.1.1.37). Catalysed by malate dehydrogenase: MDH1; malate dehydrogenase: MDH2.
  N-Acetylornithine <=> L-Ornithine. N-Acetylornithine + H2O <=> Acetate + L-Ornithine (R00669, EC 3.5.1.14). Catalysed by aminoacylase: ACY1 (102753333).
  L-Aspartate <=> beta-Alanine. L-Aspartate <=> beta-Alanine + CO2 (R00489, EC 4.1.1.11, 4.1.1.15). Catalysed by glutamate decarboxylase: GAD2, GAD1; sulfinoalanine decarboxylase / aspartate 1-decarboxylase: GADL1 (102752935), CSAD (102754688).
  (GalNAc)2 (GlcA)1 (LIdoA)1 (S)3 <=> (GalNAc)2 (GlcA)1 (LIdoA)1 (S)2. G13041 + H2O <=> G13042 + Sulfate (R07821, EC 3.1.6.13). Catalysed by iduronate 2-sulfatase: IDS.
  Acetoacetate <=> (R)-3-Hydroxybutanoate. (R)-3-Hydroxybutanoate + NAD+ <=> Acetoacetate + NADH + H+ (R01361, EC 1.1.1.30). Catalysed by 3-hydroxybutyrate dehydrogenase: BDH1 (102770893).
  Sarcosine <=> Glycine. Sarcosine + H2O + Oxygen <=> Glycine + Formaldehyde + Hydrogen peroxide (R00610, EC 1.5.3.1). Catalysed by sarcosine oxidase / L-pipecolate oxidase: PIPOX (102772313).
  L-Serine <=> Pyruvate. L-Serine <=> Pyruvate + Ammonia (R00220, EC 4.3.1.17, 4.3.1.19). Catalysed by L-serine/L-threonine ammonia-lyase: SDS, SDSL.
  Spermine <=> 3-Aminopropanal. Spermine + Oxygen + H2O <=> Spermidine + 3-Aminopropanal + Hydrogen peroxide (R09076, EC 1.5.3.16). Catalysed by spermine oxidase: SMOX (102768889).
  3-Aminopropanal <=> beta-Alanine. 3-Aminopropanal + NAD+ + H2O <=> beta-Alanine + NADH + H+ (R00904, EC 1.2.1.3, 1.2.1.5). Catalysed by aldehyde dehydrogenase (NAD+): ALDH2, ALDH16A1, ALDH3A2, ALDH1B1; aldehyde dehydrogenase (NAD(P)+): ALDH3B1 (102761807), ALDH3B2 (102762385), ALDH3A1 (102774766); aldehyde dehydrogenase family 9 member A1: ALDH9A1; aldehyde dehydrogenase family 7 member A1: ALDH7A1.
  Caffeine <=> 1,7-Dimethylxanthine. Caffeine + NADPH + Oxygen + H+ <=> 1,7-Dimethylxanthine + NADP+ + Formaldehyde + H2O (R07939, EC 1.14.14.1). Catalysed by cytochrome P450 family 1 subfamily A2: 102761918.
  dTDP-glucose <=> dTDP-4-oxo-6-deoxy-D-glucose. dTDP-glucose <=> dTDP-4-oxo-6-deoxy-D-glucose + H2O (R06513, EC 4.2.1.46). Catalysed by dTDP-glucose 4,6-dehydratase: TGDS (102754354).
  N-Acetyl-alpha-D-galactosamine 1-phosphate <=> UDP-N-acetyl-D-galactosamine. UTP + N-Acetyl-alpha-D-galactosamine 1-phosphate <=> Diphosphate + UDP-N-acetyl-D-galactosamine (R10183, EC 2.7.7.83). Catalysed by UDP-N-acetylglucosamine/UDP-N-acetylgalactosamine diphosphorylase: UAP1, UAP1L1.
  11-Deoxycorticosterone <=> Corticosterone. 11-Deoxycorticosterone + 2 Reduced ferredoxin + Oxygen + 2 H+ <=> Corticosterone + 2 Oxidized ferredoxin + H2O (R03851, EC 1.14.15.4). Catalysed by steroid 11beta-monooxygenase: 102752229.
  Glycerone <=> Glycerone phosphate. ATP + Glycerone <=> ADP + Glycerone phosphate (R01011, EC 2.7.1.29). Catalysed by triose/dihydroxyacetone kinase / FAD-AMP lyase (cyclizing): TKFC (102760581).
  L-Arginine <=> Agmatine. L-Arginine <=> Agmatine + CO2 (R00566, EC 4.1.1.19). Catalysed by arginine decarboxylase: AZIN2 (102757206).
  (S)-Malate <=> Pyruvate + CO2. (S)-Malate + NADP+ <=> Pyruvate + CO2 + NADPH + H+ (R00216, EC 1.1.1.40). Catalysed by malate dehydrogenase (oxaloacetate-decarboxylating)(NADP+): ME1 (102751926), ME3 (102763453).
  Sulfate <=> Adenylyl sulfate. ATP + Sulfate <=> Diphosphate + Adenylyl sulfate (R00529, EC 2.7.7.4). Catalysed by 3'-phosphoadenosine 5'-phosphosulfate synthase: PAPSS2 (102758426), PAPSS1 (102772284).
  Adenylyl sulfate <=> 3'-Phosphoadenylyl sulfate. ATP + Adenylyl sulfate <=> ADP + 3'-Phosphoadenylyl sulfate (R00509, EC 2.7.1.25). Catalysed by 3'-phosphoadenosine 5'-phosphosulfate synthase: PAPSS2, PAPSS1.
  2,5-Dioxopentanoate <=> 2-Oxoglutarate. 2,5-Dioxopentanoate + NADP+ + H2O <=> 2-Oxoglutarate + NADPH + H+ (R00264, EC 1.2.1.3). Catalysed by aldehyde dehydrogenase (NAD+): ALDH2, ALDH16A1, ALDH3A2, ALDH1B1.
  Phenylpyruvate <=> L-Phenylalanine. L-Phenylalanine + 2-Oxoglutarate <=> Phenylpyruvate + L-Glutamate (R00694, EC 2.6.1.1, 2.6.1.5). Catalysed by tyrosine aminotransferase: TAT; aspartate aminotransferase, cytoplasmic: GOT1L1, GOT1; aspartate aminotransferase, mitochondrial: GOT2.
  Dihydrolipoylprotein <=> Enzyme N6-(dihydrolipoyl)lysine. Dihydrolipoylprotein + Lipoyl-carrier protein E2 <=> Glycine cleavage system H + Enzyme N6-(dihydrolipoyl)lysine (R12432, EC 2.3.1.204). Catalysed by lipoyltransferase 1: LIPT1.
  L-Glutamate 5-semialdehyde <=> L-Glutamate. L-Glutamate 5-semialdehyde + NADP+ + H2O <=> L-Glutamate + NADPH + H+ (R13148, EC 1.2.1.88). Catalysed by 1-pyrroline-5-carboxylate dehydrogenase: ALDH4A1 (102773076).
  D-Mannose 6-phosphate <=> 3-Deoxy-D-glycero-D-galacto-non-2-ulopyranosonate 9-phosphate. Phosphoenolpyruvate + D-Mannose 6-phosphate + H2O <=> 3-Deoxy-D-glycero-D-galacto-non-2-ulopyranosonate 9-phosphate + Orthophosphate (R11439, EC 2.5.1.132). Catalysed by sialic acid synthase: NANS.
  3-Deoxy-D-glycero-D-galacto-non-2-ulopyranosonate <=> CMP-3-deoxy-D-glycero-D-galacto-non-2-ulopyranosonate. CTP + 3-Deoxy-D-glycero-D-galacto-non-2-ulopyranosonate <=> Diphosphate + CMP-3-deoxy-D-glycero-D-galacto-non-2-ulopyranosonate (R11441, EC 2.7.7.92). Catalysed by N-acylneuraminate/3-deoxy-D-glycero-D-galacto-nononate cytidylyltransferase: CMAS.
  UDP-glucuronate <=> UDP-D-xylose. UDP-glucuronate <=> UDP-D-xylose + CO2 (R01384, EC 4.1.1.35). Catalysed by UDP-glucuronate decarboxylase: UXS1 (102773332).
  myo-Inositol <=> D-Glucuronate. myo-Inositol + Oxygen <=> D-Glucuronate + H2O (R01184, EC 1.13.99.1). Catalysed by inositol oxygenase: MIOX (102771742).
  N-Acetyl-D-glucosamine <=> N-Acetyl-D-glucosamine 6-phosphate. ATP + N-Acetyl-D-glucosamine <=> ADP + N-Acetyl-D-glucosamine 6-phosphate (R01201, EC 2.7.1.59). Catalysed by N-acetylglucosamine kinase: NAGK (102754211).
  L-Ornithine <=> Putrescine. L-Ornithine <=> Putrescine + CO2 (R00670, EC 4.1.1.17). Catalysed by ornithine decarboxylase: ODC1 (102761690), 102772408, 107182155.
  Lc3Cer <=> Paragloboside. UDP-D-galactose + Lc3Cer <=> UDP + Paragloboside (R05977, EC 2.4.1.275, 2.4.1.-). Catalysed by beta-1,4-galactosyltransferase 1: B4GALT1; beta-1,4-galactosyltransferase 2: B4GALT2; beta-1,4-galactosyltransferase 3: 102755410, B4GALT3; beta-1,4-galactosyltransferase 4: B4GALT4 (102775104).
  Hexadecanoic acid <=> Palmitoyl-CoA. ATP + Hexadecanoic acid + CoA <=> AMP + Palmitoyl-CoA + Diphosphate (R01280, EC 6.2.1.3). Catalysed by long-chain-fatty-acid---CoA ligase: ACSL1 (102761529), ACSL5 (102765104), ACSL6 (102768995), ACSL4 (102770310), ACSL3 (102773062); long-chain-fatty-acid---CoA ligase: ACSBG2 (102754252), ACSBG1 (102759034).
  Ubiquinone + NADH + H+ => Ubiquinol + NAD+. Ubiquinone + NADH + H+ + 4 H+ <=> Ubiquinol + NAD+ + 4 H+ (R11945, EC 7.1.1.2). Catalysed by NADH-ubiquinone oxidoreductase chain 1: ND1 (22203923); NADH-ubiquinone oxidoreductase chain 2: ND2 (22203929); NADH-ubiquinone oxidoreductase chain 3: ND3 (22203921); NADH-ubiquinone oxidoreductase chain 4: ND4 (22203926); NADH-ubiquinone oxidoreductase chain 4L: ND4L (22203922); NADH-ubiquinone oxidoreductase chain 5: ND5 (22203927); NADH-ubiquinone oxidoreductase chain 6: ND6 (22203928); NADH dehydrogenase (ubiquinone) Fe-S protein 1: NDUFS1 (102751403); NADH dehydrogenase (ubiquinone) Fe-S protein 2: NDUFS2 (102774289); NADH dehydrogenase (ubiquinone) Fe-S protein 3: NDUFS3 (102760190); NADH dehydrogenase (ubiquinone) Fe-S protein 7: NDUFS7 (102765313); NADH dehydrogenase (ubiquinone) Fe-S protein 8: NDUFS8 (102763244); NADH dehydrogenase (ubiquinone) flavoprotein 1: NDUFV1 (102764280); NADH dehydrogenase (ubiquinone) flavoprotein 2: NDUFV2 (102763208).
  Ubiquinone + Succinate <=> Ubiquinol + Fumarate (R13223, EC 1.3.5.1). Catalysed by succinate dehydrogenase (ubiquinone) flavoprotein subunit: SDHA; succinate dehydrogenase (ubiquinone) iron-sulfur subunit: SDHB, 102771621.
  D-Ribose 5-phosphate <=> 5-Phospho-alpha-D-ribose 1-diphosphate. ATP + D-Ribose 5-phosphate <=> AMP + 5-Phospho-alpha-D-ribose 1-diphosphate (R01049, EC 2.7.6.1). Catalysed by ribose-phosphate pyrophosphokinase: 102755033, 102769495, PRPS1 (102774707).
  (Glc)3 (GlcNAc)2 (Man)9 (PP-Dol)1 + Protein asparagine <=> Dolichyl diphosphate + (Glc)3 (GlcNAc)2 (Man)9 (Asn)1. Protein asparagine + G00008 <=> Dolichyl diphosphate + G00009 (R05976, EC 2.4.99.18). Catalysed by dolichyl-diphosphooligosaccharide---protein glycosyltransferase subunit 4: OST4 (102754440); dolichyl-diphosphooligosaccharide---protein glycosyltransferase: STT3B (102753759), STT3A (102765077); dolichyl-diphosphooligosaccharide---protein glycosyltransferase subunit 1 (ribophorin I): RPN1 (102768909); dolichyl-diphosphooligosaccharide---protein glycosyltransferase subunit 2 (ribophorin II): RPN2 (102771825); dolichyl-diphosphooligosaccharide---protein glycosyltransferase subunit DAD1/OST2: DAD1 (102771317); dolichyl-diphosphooligosaccharide---protein glycosyltransferase subunit DDOST/WBP1: DDOST (102765003).
  ADP + Orthophosphate <=> ATP + H2O. ATP + H2O <=> ADP + Orthophosphate (R00086, EC 3.6.1.15, 3.6.1.5, 3.6.1.-). Catalysed by adenosinetriphosphatase: ENTPD2 (102774929); apyrase: ENTPD1 (102752806), ENTPD8 (102755153), ENTPD3 (102774497); nucleoside-triphosphatase: NTPCR (102754315).
  Malonyl-[acyl-carrier protein] + Hexadecanoyl-[acp] <=> 3-Oxostearoyl-[acp]. Hexadecanoyl-[acp] + Malonyl-[acyl-carrier protein] <=> 3-Oxostearoyl-[acp] + Acyl-carrier protein + CO2 (R07762, EC 2.3.1.179, 2.3.1.199). Catalysed by 3-oxoacyl-[acyl-carrier-protein] synthase II: OXSM; elongation of very long chain fatty acids protein 6: ELOVL6 (102758316).
  Octanoyl-[acp] <=> Octanoic acid. Octanoyl-[acp] + H2O <=> Acyl-carrier protein + Octanoic acid (R08157, EC 3.1.2.21). Catalysed by medium-chain acyl-[acyl-carrier-protein] hydrolase: OLAH.
  Decanoyl-[acp] <=> Decanoic acid. Decanoyl-[acp] + H2O <=> Acyl-carrier protein + Decanoic acid (R08158, EC 3.1.2.21). Catalysed by medium-chain acyl-[acyl-carrier-protein] hydrolase: OLAH.
  Tetradecanoyl-[acp] <=> Tetradecanoic acid. Tetradecanoyl-[acp] + H2O <=> Acyl-carrier protein + Tetradecanoic acid (R08159, EC 3.1.2.14). Catalysed by fatty acid synthase, animal type: FASN.
  Hexadecanoyl-[acp] <=> Hexadecanoic acid. Hexadecanoyl-[acp] + H2O <=> Acyl-carrier protein + Hexadecanoic acid (R01706, EC 2.3.1.85). Catalysed by fatty acid synthase, animal type: FASN.
  Hexadecanoic acid <=> Palmitoyl-CoA. Palmitoyl-CoA + H2O <=> CoA + Hexadecanoic acid (R01274, EC 3.1.2.2, 3.1.2.22). Catalysed by acyl-coenzyme A thioesterase 1/2/4: ACOT2 (102759368), ACOT4 (102759648); palmitoyl-protein thioesterase: PPT2 (102768095), PPT1 (102770643); acyl-coenzyme A thioesterase 7: ACOT7 (102752282).
  Palmitoyl-CoA + Retinol <=> CoA + Retinyl palmitate (R02367, EC 2.3.1.76). Catalysed by diacylglycerol O-acyltransferase 1: DGAT1; diacylglycerol O-acyltransferase 2-like protein 4: AWAT2 (102760049).
  Links Retinyl palmitate and Hexadecanoic acid + Retinol. Retinyl palmitate + H2O <=> Retinol + Hexadecanoic acid (R02368, EC 3.1.1.-). Catalysed by patatin-like phospholipase domain-containing protein 4: PNPLA4 (102774568).
  Retinol <=> Retinal. Retinol + NAD+ <=> Retinal + NADH + H+ (R02124, EC 1.1.1.1, 1.1.1.105). Catalysed by S-(hydroxymethyl)glutathione dehydrogenase / alcohol dehydrogenase: ADH5 (102752786); retinol dehydrogenase / 3alpha-hydroxysteroid dehydrogenase: DHRS9; alcohol dehydrogenase 1/7: ADH7 (102757174), 102757746; alcohol dehydrogenase 6: ADH6 (102752210); alcohol dehydrogenase 4: ADH4 (102752501), 102758302; all-trans-retinol dehydrogenase (NAD+): SDR16C5 (102753241); dehydrogenase/reductase SDR family member 7C: DHRS7C (102766911).
  Retinal <=> beta-Carotene. beta-Carotene + Oxygen <=> 2 Retinal (R00032, EC 1.13.11.63). Catalysed by beta-carotene 15,15'-dioxygenase: BCO1 (102771959).
  Retinal <=> Retinoate. Retinal + NAD+ + H2O <=> Retinoate + NADH + H+ (R02123, EC 1.2.1.36). Catalysed by retinal dehydrogenase: ALDH1A2 (102755098), ALDH1A3 (102758582), ALDH1A1 (102769215).
  Retinoate <=> all-trans-4-Hydroxyretinoic acid. Retinoate + [Reduced NADPH---hemoprotein reductase] + Oxygen <=> all-trans-4-Hydroxyretinoic acid + [Oxidized NADPH---hemoprotein reductase] + H2O (R08392, EC 1.14.14.1, 1.14.14.-). Catalysed by cytochrome P450 family 1 subfamily A1: 102762200; cytochrome P450 family 1 subfamily A2: 102761918; cytochrome P450 family 2 subfamily B: 102751643; cytochrome P450 family 2 subfamily C: 102757298, 102761651; cytochrome P450 family 2 subfamily S1: 102753528; cytochrome P450 family 3 subfamily A: 102756525, 102762686; cytochrome P450 family 26 subfamily A: 102757095; cytochrome P450 family 26 subfamily B: 102763747; cytochrome P450 family 26 subfamily C: 102765165.
  Retinal <=> Retinoate. Retinal + Oxygen + H2O <=> Retinoate + Hydrogen peroxide (R02125, EC 1.2.3.1). Catalysed by aldehyde oxidase: AOX1 (102755298), 102771691.
  Links Retinol and Retinyl ester. Acyl-CoA + Retinol <=> CoA + Retinyl ester (R02366, EC 2.3.1.76). Catalysed by diacylglycerol O-acyltransferase 1: DGAT1; diacylglycerol O-acyltransferase 2-like protein 4: AWAT2.
  Links Retinyl ester and 11-cis-Retinol. Retinyl ester + H2O <=> 11-cis-Retinol + Fatty acid (R08388, EC 3.1.1.64). Catalysed by retinoid isomerohydrolase / lutein isomerase: RPE65 (102757349).
  11-cis-Retinol <=> 11-cis-Retinyl palmitate. Palmitoyl-CoA + 11-cis-Retinol <=> CoA + 11-cis-Retinyl palmitate (R08381, EC 2.3.1.76). Catalysed by diacylglycerol O-acyltransferase 1: DGAT1.
  11-cis-Retinol <=> 11-cis-Retinyl palmitate. Palmitoylphosphatidylcholine + 11-cis-Retinol <=> 11-cis-Retinyl palmitate + 2-Acyl-sn-glycero-3-phosphocholine (R08389, EC 2.3.1.135). Catalysed by phosphatidylcholine-retinol O-acyltransferase: LRAT (102758952).
  Retinol <=> Retinal. Retinol + NADP+ <=> Retinal + NADPH + H+ (R08379, EC 1.1.1.300, 1.1.1.-). Catalysed by short-chain dehydrogenase/reductase 3: DHRS3 (102762827); dehydrogenase/reductase SDR family member 4: 102772479; retinol dehydrogenase 8: RDH8 (102765883); retinol dehydrogenase 10: RDH10 (102760362); retinol dehydrogenase 11: RDH11 (102765110); retinol dehydrogenase 12: RDH12 (102764631); retinol dehydrogenase 13: RDH13 (102756510).
  Links Retinol and Retinyl ester. Phosphatidylcholine + Retinol <=> 2-Acyl-sn-glycero-3-phosphocholine + Retinyl ester (R08387, EC 2.3.1.135). Catalysed by phosphatidylcholine-retinol O-acyltransferase: LRAT.
  CoA <=> Acyl-carrier protein. CoA + Apo-[acyl-carrier protein] <=> Adenosine 3',5'-bisphosphate + Acyl-carrier protein (R01625, EC 2.7.8.-). Catalysed by 4'-phosphopantetheinyl transferase: AASDHPPT (102775041).
  Pantetheine 4'-phosphate <=> Dephospho-CoA. Dephospho-CoA + H2O <=> Pantetheine 4'-phosphate + AMP (R03036, EC 3.6.1.9). Catalysed by ectonucleotide pyrophosphatase/phosphodiesterase family member 1/3: ENPP1 (102758074), ENPP3 (102772082).
  Malonyl-CoA <=> Very-long-chain 3-oxoacyl-CoA. Very-long-chain acyl-CoA + Malonyl-CoA <=> Very-long-chain 3-oxoacyl-CoA + CO2 + CoA (R10825, EC 2.3.1.199). Catalysed by elongation of very long chain fatty acids protein 6: ELOVL6; elongation of very long chain fatty acids protein 2: ELOVL2 (102763123); elongation of very long chain fatty acids protein 5: ELOVL5 (102762453); elongation of very long chain fatty acids protein 1: ELOVL1 (102770278); elongation of very long chain fatty acids protein 3: ELOVL3 (102768695); elongation of very long chain fatty acids protein 4: ELOVL4 (102756238); elongation of very long chain fatty acids protein 7: ELOVL7 (102763394).
  Acetoacetyl-CoA <=> Acetoacetate. Succinyl-CoA + Acetoacetate <=> Succinate + Acetoacetyl-CoA (R00410, EC 2.8.3.5). Catalysed by 3-oxoacid CoA-transferase: OXCT1 (102764594).
  Acetoacetyl-CoA <=> Acetoacetate. ATP + Acetoacetate + CoA <=> AMP + Diphosphate + Acetoacetyl-CoA (R01357, EC 6.2.1.16). Catalysed by acetoacetyl-CoA synthetase: AACS (102764845).
  Cholesterol <=> Cholesterol sulfate. Cholesterol + Sulfate <=> Cholesterol sulfate + H2O (R08941, EC 3.1.6.2). Catalysed by steryl-sulfatase: STS (102754250).
  Cholesterol <=> Cholesterol sulfate. Cholesterol + 3'-Phosphoadenylyl sulfate <=> Cholesterol sulfate + Adenosine 3',5'-bisphosphate (R08977, EC 2.8.2.2). Catalysed by alcohol sulfotransferase: SULT2B1 (102766101).
  3alpha,7alpha-Dihydroxy-5beta-cholestane <=> 3alpha,7alpha,12alpha-Trihydroxy-5beta-cholestane. 3alpha,7alpha-Dihydroxy-5beta-cholestane + [Reduced NADPH---hemoprotein reductase] + Oxygen <=> 3alpha,7alpha,12alpha-Trihydroxy-5beta-cholestane + [Oxidized NADPH---hemoprotein reductase] + H2O (R07204, EC 1.14.14.139). Catalysed by sterol 12-alpha-hydroxylase: 102765424.
  Chenodeoxycholoyl-CoA <=> Chenodeoxycholate. Chenodeoxycholoyl-CoA + AMP + Diphosphate <=> Chenodeoxycholate + CoA + ATP (R08743, EC 6.2.1.7). Catalysed by solute carrier family 27 (fatty acid transporter), member 5: SLC27A5.
  Episterol <=> 5,7,24(28)-Ergostatrienol. Episterol + 2 Ferrocytochrome b5 + Oxygen + 2 H+ <=> 5,7,24(28)-Ergostatrienol + 2 Ferricytochrome b5 + 2 H2O (R07505). Catalysed by Delta7-sterol 5-desaturase: SC5D.
  24-Methylenecholesterol <=> 24-epi-Campesterol. 24-Methylenecholesterol + NADPH + H+ <=> 24-epi-Campesterol + NADP+ (R11096, EC 1.3.1.-). Catalysed by Delta24-sterol reductase: DHCR24.
  beta-Alanine <=> beta-Alanyl-L-lysine. ATP + L-Lysine + beta-Alanine <=> ADP + Orthophosphate + beta-Alanyl-L-lysine (R00910, EC 6.3.2.11). Catalysed by carnosine synthase: CARNS1 (102764108).
  beta-Alanine <=> Carnosine. ATP + L-Histidine + beta-Alanine <=> ADP + Orthophosphate + Carnosine (R01164, EC 6.3.2.11). Catalysed by carnosine synthase: CARNS1.
  Carnosine <=> beta-Alanyl-N(pi)-methyl-L-histidine. S-Adenosyl-L-methionine + Carnosine <=> S-Adenosyl-L-homocysteine + beta-Alanyl-N(pi)-methyl-L-histidine (R02144, EC 2.1.1.22). Catalysed by carnosine N-methyltransferase: CARNMT1 (102757203).
  beta-Alanine <=> Carnosine. Carnosine + H2O <=> beta-Alanine + L-Histidine (R01166, EC 3.4.13.18, 3.4.13.20). Catalysed by beta-Ala-His dipeptidase: CNDP1 (102767022); cytosolic nonspecific dipeptidase: CNDP2 (102767302).
  beta-Alanine + N(pi)-Methyl-L-histidine <=> beta-Alanyl-N(pi)-methyl-L-histidine. ATP + N(pi)-Methyl-L-histidine + beta-Alanine <=> ADP + Orthophosphate + beta-Alanyl-N(pi)-methyl-L-histidine (R03286, EC 6.3.2.11). Catalysed by carnosine synthase: CARNS1.
  beta-Alanine + N(pi)-Methyl-L-histidine <=> beta-Alanyl-N(pi)-methyl-L-histidine. beta-Alanyl-N(pi)-methyl-L-histidine + H2O <=> beta-Alanine + N(pi)-Methyl-L-histidine (R03288, EC 3.4.13.20). Catalysed by beta-Ala-His dipeptidase: CNDP1.
  3-Oxopropanoate <=> beta-Alanine. beta-Alanine + 2-Oxoglutarate <=> 3-Oxopropanoate + L-Glutamate (R00908, EC 2.6.1.19). Catalysed by 4-aminobutyrate aminotransferase / (S)-3-amino-2-methylpropionate transaminase: ABAT.
  Propanoyl-CoA <=> (S)-Methylmalonyl-CoA. (S)-Methylmalonyl-CoA <=> Propanoyl-CoA + CO2 (R00923, EC 4.1.1.-). Catalysed by ethylmalonyl-CoA/methylmalonyl-CoA decarboxylase: ECHDC1 (102751783).
  Methylmalonate <=> (R)-Methylmalonyl-CoA. Methylmalonate + CoA + ATP <=> (R)-Methylmalonyl-CoA + AMP + Diphosphate (R03383, EC 6.2.1.-). Catalysed by malonyl-CoA/methylmalonyl-CoA synthetase: ACSF3 (102757514).
  Propanoyl-CoA <=> 2-Methylacetoacetyl-CoA. Propanoyl-CoA + Acetyl-CoA <=> CoA + 2-Methylacetoacetyl-CoA (R00927, EC 2.3.1.16). Catalysed by acetyl-CoA acyltransferase 2: ACAA2; acetyl-CoA acyltransferase: HADHB; acetyl-CoA acyltransferase 1: ACAA1.
  Propanoyl-CoA <=> Enzyme N6-(S-propyldihydrolipoyl)lysine. Propanoyl-CoA + Enzyme N6-(dihydrolipoyl)lysine <=> CoA + Enzyme N6-(S-propyldihydrolipoyl)lysine (R10998, EC 2.3.1.168). Catalysed by 2-oxoisovalerate dehydrogenase E2 component (dihydrolipoyl transacylase): DBT.
  2,5-Dichloro-4-oxohex-2-enedioate <=> 2,5-Dichloro-carboxymethylenebut-2-en-4-olide. 2,5-Dichloro-carboxymethylenebut-2-en-4-olide + H2O <=> 2,5-Dichloro-4-oxohex-2-enedioate (R06835, EC 3.1.1.45). Catalysed by carboxymethylenebutenolidase: CMBL (102763706).
  L-Glutamate <=> L-Glutamine. L-Glutamine + H2O <=> L-Glutamate + Ammonia (R00256, EC 3.5.1.2, 6.3.5.5). Catalysed by glutaminase: GLS2 (102767571), GLS (102767787); carbamoyl-phosphate synthase / aspartate carbamoyltransferase / dihydroorotase: CAD.
  2-Oxoglutaramate <=> 2-Oxoglutarate. 2-Oxoglutaramate + H2O <=> 2-Oxoglutarate + Ammonia (R00269, EC 3.5.1.3). Catalysed by omega-amidase: NIT2 (102774045).
  L-Glutamate <=> (S)-1-Pyrroline-5-carboxylate. (S)-1-Pyrroline-5-carboxylate + NAD+ + 2 H2O <=> L-Glutamate + NADH + H+ (R00707, EC 1.2.1.88). Catalysed by 1-pyrroline-5-carboxylate dehydrogenase: ALDH4A1.
  2-Oxoglutarate <=> L-Glutamate. L-Glutamate + NAD+ + H2O <=> 2-Oxoglutarate + Ammonia + NADH + H+ (R00243, EC 1.4.1.3). Catalysed by glutamate dehydrogenase (NAD(P)+): GLUD1.
  Glycine + 2-Oxoglutarate <=> Glyoxylate + L-Glutamate. Glycine + H2O + Oxygen <=> Glyoxylate + Ammonia + Hydrogen peroxide (R00366, EC 1.4.3.3). Catalysed by D-amino-acid oxidase: DAO (102759757).
  Glyoxylate <=> Glycolate. Glycolate + NADP+ <=> Glyoxylate + NADPH + H+ (R00465, EC 1.1.1.79). Catalysed by glyoxylate/hydroxypyruvate reductase: GRHPR.
  Glyoxylate <=> (4R)-4-Hydroxy-2-oxoglutarate. (4R)-4-Hydroxy-2-oxoglutarate <=> Pyruvate + Glyoxylate (R00471, EC 4.1.3.16). Catalysed by 4-hydroxy-2-oxoglutarate aldolase: HOGA1 (102768587).
  (4R)-4-Hydroxy-2-oxoglutarate <=> L-erythro-4-Hydroxyglutamate. L-erythro-4-Hydroxyglutamate + 2-Oxoglutarate <=> (4R)-4-Hydroxy-2-oxoglutarate + L-Glutamate (R05052, EC 2.6.1.1). Catalysed by aspartate aminotransferase, cytoplasmic: GOT1L1, GOT1; aspartate aminotransferase, mitochondrial: GOT2.
  L-erythro-4-Hydroxyglutamate <=> L-1-Pyrroline-3-hydroxy-5-carboxylate. L-1-Pyrroline-3-hydroxy-5-carboxylate + NAD+ + 2 H2O <=> L-erythro-4-Hydroxyglutamate + NADH + H+ (R04444, EC 1.2.1.88). Catalysed by 1-pyrroline-5-carboxylate dehydrogenase: ALDH4A1.

This pathway is Metabolic pathways - Myotis davidii (David's myotis).
KEGG pathway myd01100
